One subsystem of Escherichia coli UTI89 UPEC (Bhagyasri20/ScRNA_seq), a genome-scale metabolic model of Escherichia coli UTI89: 54 reactions and 37 genes.
The model file names no subsystems; reactions are grouped by the subsystem or pathway that their identifiers have in BiGG, VMH, KEGG or MetaCyc, so a group may be only a fragment of its pathway.

reaction | equation | compartment | EC | gene rule | PMID
Ethanolamine ammonia-lyase | Ethanolamine -> Acetaldehyde + Ammonium | cytosol | 4.3.1.7 | 364106.8.peg.2778 and 364106.8.peg.2779 | -
3-oxoacyl-[acyl-carrier-protein] reductase (n-C4:0) | Acetoacetyl-ACP + H+ + NADPH <-> (R)-3-hydroxybutanoyl-ACP + NADP+ | cytosol | 1.1.1.100 | 364106.8.peg.1295 or 364106.8.peg.2442 or 364106.8.peg.4687 | -
3-hydroxyacyl-[acyl-carrier-protein] dehydratase (n-C4:0) | (R)-3-hydroxybutanoyl-ACP -> But-2-enoyl-ACP + H2O | cytosol | 4.2.1.58 | 364106.8.peg.1095 or 364106.8.peg.322 | -
Enoyl-[acyl-carrier-protein] reductase (NADH) (n-C4:0) | But-2-enoyl-ACP + H+ + NADH -> Butyryl-ACP (n-C4:0ACP) + NAD+ | cytosol | 2.3.1.- | 364106.8.peg.1599 | -
3-oxoacyl-[acyl-carrier-protein] synthase (n-C6:0) | Butyryl-ACP (n-C4:0ACP) + H+ + Malonyl-[acyl-carrier protein] -> 3-oxohexanoyl-ACP + Acyl carrier protein + CO2 | cytosol | 2.3.1.86 | (364106.8.peg.1293 and 364106.8.peg.1297) or 364106.8.peg.2634 | -
3-oxoacyl-[acyl-carrier-protein] reductase (n-C6:0) | 3-oxohexanoyl-ACP + H+ + NADPH <-> R-3-Hydroxyhexanoyl-ACP + NADP+ | cytosol | 1.1.1.100, 2.3.1.-, 2.3.1.85 | 364106.8.peg.1295 or 364106.8.peg.2442 or 364106.8.peg.4687 | -
3-hydroxyacyl-[acyl-carrier-protein] dehydratase (n-C6:0) | R-3-Hydroxyhexanoyl-ACP -> H2O + (2E)-Hexenoyl-ACP | cytosol | 2.3.1.-, 2.3.1.85, 2.3.1.86 | 364106.8.peg.1095 or 364106.8.peg.322 | -
Enoyl-[acyl-carrier-protein] reductase (NADH) (n-C6:0) | H+ + NADH + (2E)-Hexenoyl-ACP -> Hexanoyl-ACP (n-C6:0ACP) + NAD+ | cytosol | 2.3.1.- | 364106.8.peg.1599 | -
3-oxoacyl-[acyl-carrier-protein] synthase (n-C8:0) | H+ + Hexanoyl-ACP (n-C6:0ACP) + Malonyl-[acyl-carrier protein] -> 3-oxooctanoyl-ACP + Acyl carrier protein + CO2 | cytosol | 2.3.1.86 | (364106.8.peg.1293 and 364106.8.peg.1297) or 364106.8.peg.2634 | -
3-oxoacyl-[acyl-carrier-protein] reductase (n-C8:0) | 3-oxooctanoyl-ACP + H+ + NADPH <-> (R)-3-hydroxyoctanoyl-ACP + NADP+ | cytosol | 1.1.1.100, 2.3.1.-, 2.3.1.85 | 364106.8.peg.1295 or 364106.8.peg.2442 or 364106.8.peg.4687 | -
3-hydroxyacyl-[acyl-carrier-protein] dehydratase (n-C8:0) | (R)-3-hydroxyoctanoyl-ACP -> H2O + (2E)-octenoyl-ACP | cytosol | 2.3.1.-, 2.3.1.85, 2.3.1.86 | 364106.8.peg.1095 or 364106.8.peg.322 | -
Enoyl-[acyl-carrier-protein] reductase (NADH) (n-C8:0) | H+ + NADH + (2E)-octenoyl-ACP -> NAD+ + Octanoyl-ACP (n-C8:0ACP) | cytosol | 2.3.1.- | 364106.8.peg.1599 | -
3-oxoacyl-[acyl-carrier-protein] synthase (n-C10:0) | H+ + Malonyl-[acyl-carrier protein] + Octanoyl-ACP (n-C8:0ACP) -> 3-oxodecanoyl-ACP + Acyl carrier protein + CO2 | cytosol | 2.3.1.86 | (364106.8.peg.1293 and 364106.8.peg.1297) or 364106.8.peg.2634 | -
3-oxoacyl-[acyl-carrier-protein] reductase (n-C10:0) | 3-oxodecanoyl-ACP + H+ + NADPH <-> (R)-3-hydroxydecanoyl-ACP + NADP+ | cytosol | 1.1.1.100, 2.3.1.-, 2.3.1.85 | 364106.8.peg.1295 or 364106.8.peg.2442 or 364106.8.peg.4687 | -
3-hydroxyacyl-[acyl-carrier-protein] dehydratase (n-C10:0) | (R)-3-hydroxydecanoyl-ACP -> H2O + (2E)-decenoyl-ACP | cytosol | 2.3.1.-, 2.3.1.85, 2.3.1.86 | 364106.8.peg.1095 or 364106.8.peg.322 | -
Enoyl-[acyl-carrier-protein] reductase (NADH) (n-C10:0) | H+ + NADH + (2E)-decenoyl-ACP -> Decanoyl-ACP (n-C10:0ACP) + NAD+ | cytosol | 2.3.1.- | 364106.8.peg.1599 | -
3-oxoacyl-[acyl-carrier-protein] synthase (n-C12:0) | Decanoyl-ACP (n-C10:0ACP) + H+ + Malonyl-[acyl-carrier protein] -> 3-oxododecanoyl-ACP + Acyl carrier protein + CO2 | cytosol | 2.3.1.86 | (364106.8.peg.1293 and 364106.8.peg.1297) or 364106.8.peg.2634 | -
3-oxoacyl-[acyl-carrier-protein] reductase (n-C12:0) | 3-oxododecanoyl-ACP + H+ + NADPH <-> R-3-Hydroxydodecanoyl-ACP + NADP+ | cytosol | 1.1.1.100, 2.3.1.-, 2.3.1.85 | 364106.8.peg.1295 or 364106.8.peg.2442 or 364106.8.peg.4687 | -
3-hydroxyacyl-[acyl-carrier-protein] dehydratase (n-C12:0) | R-3-Hydroxydodecanoyl-ACP -> H2O + (2E)-dodecenoyl-ACP | cytosol | 2.3.1.-, 2.3.1.85, 2.3.1.86 | 364106.8.peg.1095 or 364106.8.peg.322 | -
Enoyl-[acyl-carrier-protein] reductase (NADH) (n-C12:0) | H+ + NADH + (2E)-dodecenoyl-ACP -> Dodecanoyl-ACP (n-C12:0ACP) + NAD+ | cytosol | 2.3.1.- | 364106.8.peg.1599 | -
3-oxoacyl-[acyl-carrier-protein] synthase (n-C14:0) | Dodecanoyl-ACP (n-C12:0ACP) + H+ + Malonyl-[acyl-carrier protein] -> 3-oxotetradecanoyl-ACP + Acyl carrier protein + CO2 | cytosol | 2.3.1.86 | (364106.8.peg.1293 and 364106.8.peg.1297) or 364106.8.peg.2634 | -
3-oxoacyl-[acyl-carrier-protein] reductase (n-C14:0) | 3-oxotetradecanoyl-ACP + H+ + NADPH <-> (R)-3-hydroxytetradecanoyl-ACP + NADP+ | cytosol | 1.1.1.100, 2.3.1.-, 2.3.1.85 | 364106.8.peg.1295 or 364106.8.peg.2442 or 364106.8.peg.4687 | -
3-hydroxyacyl-[acyl-carrier-protein] dehydratase (n-C14:0) | (R)-3-hydroxytetradecanoyl-ACP -> H2O + (2E)-tetradecenoyl-ACP | cytosol | 2.3.1.-, 2.3.1.85, 2.3.1.86 | 364106.8.peg.1095 or 364106.8.peg.322 | -
Enoyl-[acyl-carrier-protein] reductase (NADH) (n-C14:0) | H+ + NADH + (2E)-tetradecenoyl-ACP -> Myristoyl-ACP (n-C14:0ACP) + NAD+ | cytosol | 2.3.1.- | 364106.8.peg.1599 | -
3-oxoacyl-[acyl-carrier-protein] synthase (n-C16:0) | H+ + Malonyl-[acyl-carrier protein] + Myristoyl-ACP (n-C14:0ACP) -> 3-oxohexadecanoyl-ACP + Acyl carrier protein + CO2 | cytosol | 2.3.1.86 | (364106.8.peg.1293 and 364106.8.peg.1297) or 364106.8.peg.2634 | -
3-oxoacyl-[acyl-carrier-protein] reductase (n-C16:0) | 3-oxohexadecanoyl-ACP + H+ + NADPH <-> (R)-3-hydroxypalmitoyl-ACP + NADP+ | cytosol | 1.1.1.100, 2.3.1.-, 2.3.1.85 | 364106.8.peg.1295 or 364106.8.peg.2442 or 364106.8.peg.4687 | -
3-hydroxyacyl-[acyl-carrier-protein] dehydratase (n-C16:0) | (R)-3-hydroxypalmitoyl-ACP -> H2O + (2E)-hexadecenoyl-ACP | cytosol | 2.3.1.-, 2.3.1.85, 2.3.1.86 | 364106.8.peg.1095 or 364106.8.peg.322 | -
Enoyl-[acyl-carrier-protein] reductase (NADH) (n-C16:0) | H+ + NADH + (2E)-hexadecenoyl-ACP -> NAD+ + Palmitoyl-ACP (n-C16:0ACP) | cytosol | 1.3.1.9 | 364106.8.peg.1599 | -
3-oxoacyl-[acyl-carrier-protein] synthase (n-C18:0) | H+ + Malonyl-[acyl-carrier protein] + Palmitoyl-ACP (n-C16:0ACP) -> 3-oxostearoyl-ACP + Acyl carrier protein + CO2 | cytosol | 2.3.1.41 | 364106.8.peg.1293 and 364106.8.peg.1297 | -
3-oxoacyl-[acyl-carrier-protein] reductase (n-C18:0) | 3-oxostearoyl-ACP + H+ + NADPH <-> 3-hydroxyoctodecanoyl-ACP + NADP+ | cytosol | 1.1.1.100 | 364106.8.peg.1295 or 364106.8.peg.2442 or 364106.8.peg.4687 | -
3-hydroxyacyl-[acyl-carrier-protein] dehydratase (n-C18:0) | 3-hydroxyoctodecanoyl-ACP -> H2O + (2E)-octadecenoyl-ACP | cytosol | 2.3.1.-, 4.2.1.-, 4.2.1.61 | 364106.8.peg.322 | -
Enoyl-[acyl-carrier-protein] reductase (NADH) (n-C18:0) | H+ + NADH + (2E)-octadecenoyl-ACP -> NAD+ + Octadecanoyl-ACP (n-C18:0ACP) | cytosol | 1.3.1.9 | 364106.8.peg.1599 | -
Glucosamine-1-phosphate N-acetyltransferase | Acetyl-CoA + D-Glucosamine 1-phosphate -> N-Acetyl-D-glucosamine 1-phosphate + CoA + H+ | cytosol | 2.3.1.157, 2.3.1.4 | 364106.8.4191_5_4.peg | -
UDP-N-Acetylglucosamine Diphosphorylase | N-Acetyl-D-glucosamine 1-phosphate + H+ + UTP -> Diphosphate + UDP-N-acetyl-alpha-D-glucosamine(2-) | cytosol | 2.7.7.23 | 364106.8.4191_5_4.peg | -
UDP-N-acetylglucosamine 2-epimerase | UDP-N-acetyl-alpha-D-glucosamine(2-) <-> UDP-N-acetyl-D-mannosamine | cytosol | 5.1.3.14 | 364106.8.peg.3340 or 364106.8.peg.4237 | -
UDP-N-acetylglucosamine:undecaprenylphosphate N-acetylglucosamine -1-phosphate transferase | UDP-N-acetyl-alpha-D-glucosamine(2-) + Undecaprenyl phosphate -> UMP + Undecaprenyl diphospho-N-acetyl-glucosamine | cytosol | - | 364106.8.peg.4235 | -
UDP-N-acetylglucosamine-N-acetylmuramyl-(pentapeptide)pyrophosphoryl-undecaprenol N-acetylglucosamine transferase | UDP-N-acetyl-alpha-D-glucosamine(2-) + Undecaprenyl-diphospho-N-acetylmuramoyl-L-alanyl-D-glutamyl-meso-2,6-diaminopimeloyl-D-alanyl-D-alanine -> H+ + Undecaprenyl-diphospho-N-acetylmuramoyl-(N-acetylglucosamine)-L-ala-D-glu-meso-2,6-diaminopimeloyl-D-ala-D-ala + UDP | cytosol | 2.4.1.227 | 364106.8.peg.229 | -
Glutamine-Fructose-6-Phosphate Transaminase | D-Fructose 6-phosphate + L-glutamine -> D-Glucosamine 6-phosphate + L-glutamate | cytosol | 2.6.1.16 | 364106.8.4190.peg | -
Phosphoglucosamine mutase | D-Glucosamine 1-phosphate <-> D-Glucosamine 6-phosphate | cytosol | 5.4.2.10 | 364106.8.3568_3.peg | -
Glutamate racemase | D-Glutamate <-> L-glutamate | cytosol | 5.1.1.3 | 364106.8.4450.peg | -
Mannose-1-Phosphate Guanylyltransferase (GDP) | GDP + H+ + D-Mannose 1-phosphate -> GDP-alpha-D-mannose(2-) + phosphate | cytosol | 2.7.7.22 | 364106.8.peg.2350 | -
GDP-D-Mannose Dehydratase | GDP-alpha-D-mannose(2-) -> GDP-4-dehydro-6-deoxy-alpha-D-mannose(2-) + H2O | cytosol | 4.2.1.47 | 364106.8.peg.2354 | -
UDP-N-acetylenolpyruvoylglucosamine reductase | H+ + NADPH + UDP-N-acetyl-3-O-(1-carboxyvinyl)-D-glucosamine -> NADP+ + UDP-N-acetylmuramate | cytosol | 1.3.1.98 | 364106.8.peg.3731 | -
UDP-N-acetylmuramoyl-L-alanine synthetase | L-alanine + ATP-energy + UDP-N-acetylmuramate -> ADP + H+ + phosphate + UDP-N-acetylmuramoyl-L-alanine | cytosol | 6.3.2.8 | 364106.8.peg.230 | -
UDP-N-acetylmuramoyl-L-alanyl-D-glutamate synthetase | ATP-energy + D-Glutamate + UDP-N-acetylmuramoyl-L-alanine -> ADP + H+ + phosphate + UDP-N-acetylmuramoyl-L-alanyl-D-glutamate | cytosol | 6.3.2.9 | 364106.8.peg.227 | -
UDP-N-acetylmuramoyl-L-alanyl-D-glutamyl-meso-2,6-diaminopimelate synthetase | Meso-2,6-Diaminoheptanedioate + ATP-energy + UDP-N-acetylmuramoyl-L-alanyl-D-glutamate -> ADP + H+ + phosphate + UDP-N-acetylmuramoyl-L-alanyl-D-gamma-glutamyl-meso-2,6-diaminopimelate | cytosol | 6.3.2.13 | 364106.8.peg.224 | -
UDP-N-acetylmuramoyl-L-alanyl-D-glutamyl-meso-2,6-diaminopimeloyl-D-alanyl-D-alanine synthetase | D-Alanyl-D-alanine + ATP-energy + UDP-N-acetylmuramoyl-L-alanyl-D-gamma-glutamyl-meso-2,6-diaminopimelate -> ADP + H+ + phosphate + UDP-N-acetylmuramoyl-L-alanyl-D-glutamyl-meso-2,6-diaminopimeloyl-D-alanyl-D-alanine | cytosol | 6.3.2.10 | 364106.8.peg.225 | -
Phospho-N-acetylmuramoyl-pentapeptide-transferase (meso-2,6-diaminopimelate) | Undecaprenyl phosphate + UDP-N-acetylmuramoyl-L-alanyl-D-glutamyl-meso-2,6-diaminopimeloyl-D-alanyl-D-alanine -> Undecaprenyl-diphospho-N-acetylmuramoyl-L-alanyl-D-glutamyl-meso-2,6-diaminopimeloyl-D-alanyl-D-alanine + UMP | cytosol | 2.7.8.13 | 364106.8.peg.226 | -
Undecaprenyl-diphosphatase | H2O + Undecaprenyl diphosphate -> H+ + phosphate + Undecaprenyl phosphate | cytosol | - | 364106.8.peg.3460 | -
Glucose-1-Phosphate Thymidylyltransferase | DTTP + D-Glucose 1-phosphate + H+ -> DTDP-glucose(2-) + Diphosphate | cytosol | 2.7.7.24 | 364106.8.peg.2269 or 364106.8.peg.2338 or 364106.8.peg.4240 or 364106.8.peg.489 | -
DTDPglucose 4, 6-Dehydratase | DTDP-glucose(2-) -> DTDP-4-dehydro-6-deoxy-alpha-D-glucose(2-) + H2O | cytosol | 4.2.1.46 | 364106.8.peg.2340 or 364106.8.peg.4239 | -
DTDP-4-Dehydrorhamnose 3, 5-Epimerase | DTDP-4-dehydro-6-deoxy-alpha-D-glucose(2-) -> DTDP-4-dehydro-6-deoxy-L-mannose(2-) | cytosol | 5.1.3.13 | 364106.8.peg.2337 | -
Myo-Inositol 1-Phosphatase | H2O + 1D-myo-inositol 1-phosphate(2-) -> Myo-inositol + phosphate | cytosol | 3.1.3.25 | 364106.8.peg.2859 | -
DTDP-4-amino-4,6-dideoxy-D-glucose acetyltransferase | Acetyl-CoA + DTDP-4-amino-4,6-dideoxy-D-galactose -> CoA + DTDP-4-acetamido-4,6-dideoxy-D-galactose + H+ | cytosol | 2.3.1.210 | 364106.8.peg.4241 | -

Subsystem: Cell Envelope Biosynthesis